M_Bacteroides_ovatus_ATCC_8483 (IdunBurgos/SteadierCom-Case-Studies): Alternate Carbon Metabolism
Organism: Bacteroides ovatus ATCC 8483
59 reactions and 104 genes.
The model file names no subsystems; reactions are grouped by the subsystem or pathway that their identifiers have in BiGG, VMH, KEGG or MetaCyc, so a group may be only a fragment of its pathway.

1. 5-dehydro-D-gluconate reductase, EC 1.1.1.69
   5-Dehydro-D-gluconate + proton + Nicotinamide adenine dinucleotide phosphate - reduced <-> D-gluconate + Nicotinamide adenine dinucleotide phosphate  (cytoplasm)
   Genes: 411476.11.peg.1098
   MetaNetX MNXR7181

2. arabinose-5-phosphate isomerase, EC 5.3.1.13
   D-ribulose 5-phosphate(2-) <-> D-Arabinose 5-phosphate  (cytoplasm)
   Genes: 411476.11.peg.1978
   MetaNetX MNXR300

3. N-Acetylneuraminate lyase, EC 4.1.3.3
   N-acetylneuraminate -> N-acetyl-D-mannosamine + Pyruvate  (cytoplasm)
   Genes: 411476.11.peg.430
   Rhea 23299; KEGG R01811; MetaNetX MNXR95296

4. N-Acetylglucosamine-6-Phosphate Deacetylase, EC 3.5.1.25
   N-acetyl-D-glucosamine 6-phosphate(2-) + Water -> Acetate + D-Glucosamine 6-phosphate  (cytoplasm)
   Genes: (411476.11.peg.126 and 411476.11.peg.127) or 411476.11.peg.2864
   Rhea 22939; KEGG R02059; MetaNetX MNXR95528

5. Glucosamine-6-Phosphate Deaminase, EC 3.5.99.6
   D-Glucosamine 6-phosphate + Water -> D-Fructose 6-phosphate + Ammonium  (cytoplasm)
   Genes: 411476.11.peg.1505 or 411476.11.peg.2863 or 411476.11.peg.4190
   Rhea 12175; KEGG R00765; MetaNetX MNXR99905

6. Mannose-6-Phosphate Isomerase, EC 5.3.1.8
   D-Mannose 6-phosphate <-> D-Fructose 6-phosphate  (cytoplasm)
   Genes: 411476.11.peg.1586
   KEGG R01819; MetaNetX MNXR101382

7. alcohol dehydrogenase (glycerol), EC 1.1.1.1
   D-Glyceraldehyde + proton + Nicotinamide adenine dinucleotide - reduced <-> Glycerol + Nicotinamide adenine dinucleotide  (cytoplasm)
   Genes: 411476.11.peg.2882
   MetaNetX MNXR68334

8. alcohol dehydrogenase (butanol), EC 1.1.1.-
   butanol + Nicotinamide adenine dinucleotide <-> Butanal + proton + Nicotinamide adenine dinucleotide - reduced  (cytoplasm)
   Genes: 411476.11.peg.3624
   MetaNetX MNXR15352

9. altronate hydrolase, EC 4.2.1.7
   D-Altronate -> 2-Dehydro-3-deoxy-D-gluconate + Water  (cytoplasm)
   Genes: 411476.11.peg.3265
   MetaNetX MNXR686

10. 2-dehydro-3-deoxygluconokinase, EC 2.7.1.178, 2.7.1.45
   2-Dehydro-3-deoxy-D-gluconate + ATP -> 2-Dehydro-3-deoxy-D-gluconate 6-phosphate + ADP + proton  (cytoplasm)
   Genes: 411476.11.peg.3263

11. L-arabinose isomerase, EC 5.3.1.4
   L-arabinose <-> L-Ribulose  (cytoplasm)
   Genes: 411476.11.peg.1577
   MetaNetX MNXR5440

12. L-ribulokinase (L-ribulose), EC 2.7.1.16
   ATP + L-Ribulose -> ADP + proton + L-Ribulose 5-phosphate  (cytoplasm)
   Genes: 411476.11.peg.1576
   MetaNetX MNXR5448

13. L-ribulose-phosphate 4-epimerase, EC 5.1.3.4
   L-Ribulose 5-phosphate <-> D-xylulose 5-phosphate(2-)  (cytoplasm)
   Genes: 411476.11.peg.1578
   MetaNetX MNXR4588

14. Deoxyribokinase, EC 2.7.1.15
   ATP + 2-deoxy-D-ribose -> 2-deoxy-D-ribose 5-phosphate(2-) + ADP + proton  (cytoplasm)
   Genes: 411476.11.peg.2854 or 411476.11.peg.743 or 411476.11.peg.761
   Rhea 30874; KEGG R02750; MetaNetX MNXR97781

15. L-fucose isomerase, EC 5.3.1.25
   L-fucose <-> L-fuculose  (cytoplasm)
   Genes: 411476.11.peg.3281
   MetaNetX MNXR2192

16. L-fuculokinase, EC 2.7.1.51
   ATP + L-fuculose -> ADP + L-Fuculose 1-phosphate + proton  (cytoplasm)
   Genes: 411476.11.peg.3283
   MetaNetX MNXR2193

17. L-fuculose 1-phosphate aldolase, EC 4.1.2.17
   L-Fuculose 1-phosphate <-> Dihydroxyacetone phosphate + (S)-lactaldehyde  (cytoplasm)
   Genes: 411476.11.peg.3282
   MetaNetX MNXR82812

18. Alkaline Phosphatase, EC 3.1.3.1
   Dihydroxyacetone phosphate + Water -> glycerone + hydrogenphosphate  (cytoplasm)
   Genes: 411476.11.peg.2379 or 411476.11.peg.2978 or 411476.11.peg.4419
   MetaNetX MNXR662

19. Rhamnulose-1-phosphate aldolase, EC 4.1.2.19
   L-Rhamnulose 1-phosphate <-> Dihydroxyacetone phosphate + (S)-lactaldehyde  (cytoplasm)
   Genes: 411476.11.peg.3052
   MetaNetX MNXR84117

20. Tagatose-bisphosphate aldolase, EC 4.1.2.40
   D-Tagatose 1,6-biphosphate <-> Dihydroxyacetone phosphate + Glyceraldehyde 3-phosphate  (cytoplasm)
   MetaNetX MNXR51075

21. lacaldehyde reductase (S-propane-1,2-diol forming), EC 1.1.1.77
   proton + (S)-lactaldehyde + Nicotinamide adenine dinucleotide - reduced <-> (S)-propane-1,2-diol + Nicotinamide adenine dinucleotide  (cytoplasm)
   Genes: 411476.11.peg.3053
   Rhea 15936; KEGG R02258; MetaNetX MNXR95714

22. beta-fructofuranosidase, EC 3.2.1.26
   Water + Sucrose 6-phosphate -> D-Fructose + D-Glucose 6-phosphate  (cytoplasm)
   Genes: 411476.11.peg.3844
   MetaNetX MNXR82862

23. Hexokinase (D-Fructose:ATP), EC 2.7.1.1, 2.7.1.4
   ATP + D-Fructose -> ADP + D-Fructose 6-phosphate + proton  (cytoplasm)
   KEGG R00867; MetaNetX MNXR100614

24. xylose isomerase, EC 5.3.1.5
   D-glucose <-> D-Fructose  (cytoplasm)
   Genes: 411476.11.peg.266
   MetaNetX MNXR93649

25. Phosphoglucomutase, EC 5.4.2.2, 5.4.2.5, 5.4.2.8
   D-Glucose 1-phosphate <-> D-Glucose 6-phosphate  (cytoplasm)
   Genes: 411476.11.peg.3656
   KEGG R08639; MetaNetX MNXR102548

26. alpha,alpha-trehalose-phosphate synthase (UDP-forming), EC 2.4.1.15
   D-Glucose 6-phosphate + UDPglucose -> proton + alpha,alpha-Trehalose 6-phosphate + UDP  (cytoplasm)
   Genes: 411476.11.peg.2503
   MetaNetX MNXR69996

27. trehalose-phosphatase, EC 3.1.3.12
   Water + alpha,alpha-Trehalose 6-phosphate -> hydrogenphosphate + Trehalose  (cytoplasm)
   Genes: 411476.11.peg.2503
   MetaNetX MNXR5121

28. Alpha, Alpha-Trehalase, EC 3.2.1.28
   Water + Trehalose -> 2 D-glucose  (cytoplasm)
   KEGG R06103; MetaNetX MNXR95163

29. glycerol-3-phosphate dehydrogenase (NADP), EC 1.1.1.94
   Glycerol 3-phosphate + Nicotinamide adenine dinucleotide phosphate -> Dihydroxyacetone phosphate + proton + Nicotinamide adenine dinucleotide phosphate - reduced  (cytoplasm)
   Genes: 411476.11.peg.2719
   Rhea 11099; KEGG R00844; MetaNetX MNXR99877

30. a-galactosidase (melibiose), EC 3.2.1.22
   Water + Melibiose -> D-Galactose + D-glucose  (cytoplasm)
   Genes: 411476.11.peg.2101 or 411476.11.peg.2324 or 411476.11.peg.800 or 411476.11.peg.813
   MetaNetX MNXR93706

31. glucuronate isomerase (D-glucuronate), EC 5.3.1.12
   D-glucuronate <-> D-Fructuronate  (cytoplasm)
   Genes: 411476.11.peg.282
   MetaNetX MNXR2849

32. Mannonate oxidoreductase, EC 1.1.1.57
   D-Mannonate + Nicotinamide adenine dinucleotide <-> D-Fructuronate + proton + Nicotinamide adenine dinucleotide - reduced  (cytoplasm)
   Genes: 411476.11.peg.1206 or 411476.11.peg.1308
   MetaNetX MNXR3421

33. glucuronate isomerase (D-galacturonate), EC 5.3.1.12
   D-Galacturonate <-> D-Tagaturonate  (cytoplasm)
   Genes: 411476.11.peg.282
   MetaNetX MNXR84894

34. tagaturonate reductase, EC 1.1.1.58
   D-Altronate + Nicotinamide adenine dinucleotide <-> proton + Nicotinamide adenine dinucleotide - reduced + D-Tagaturonate  (cytoplasm)
   Genes: 411476.11.peg.284
   MetaNetX MNXR4977

35. Hexokinase (D-Mannose:ATP), EC 2.7.1.1, 2.7.1.7
   ATP + D-Mannose -> ADP + proton + D-Mannose 6-phosphate  (cytoplasm)
   Rhea 11031; KEGG R01326; MetaNetX MNXR95795

36. Phosphomannomutase, EC 5.4.2.8
   D-Mannose 1-phosphate <-> D-Mannose 6-phosphate  (cytoplasm)
   Genes: 411476.11.peg.1459
   Rhea 11143; KEGG R01818; MetaNetX MNXR101729

37. b-galactosidase, EC 3.2.1.23
   Water + Lactose -> D-Galactose + D-glucose  (cytoplasm)
   Genes: (411476.11.peg.1182 and 411476.11.peg.2265) or (411476.11.peg.1541 and 411476.11.peg.1827) or (411476.11.peg.1731 and 411476.11.peg.1732 and 411476.11.peg.472) or (411476.11.peg.1748 and 411476.11.peg.1971 and 411476.11.peg.2225) or (411476.11.peg.1820 and 411476.11.peg.1821) or (411476.11.peg.2172 and 411476.11.peg.2599) or (411476.11.peg.2189 and 411476.11.peg.2331) or 411476.11.peg.2212 or 411476.11.peg.2279 or 411476.11.peg.2285 or 411476.11.peg.232 or (411476.11.peg.2348 and 411476.11.peg.2949 and 411476.11.peg.3716 and 411476.11.peg.3717) or 411476.11.peg.2810 or 411476.11.peg.2940 or 411476.11.peg.2967 or 411476.11.peg.3066 or 411476.11.peg.400 or (411476.11.peg.419 and 411476.11.peg.420) or (411476.11.peg.4205 and 411476.11.peg.4206 and 411476.11.peg.4207) or 411476.11.peg.422 or (411476.11.peg.4241 and 411476.11.peg.811) or 411476.11.peg.4317 or 411476.11.peg.4408 or 411476.11.peg.4673
   MetaNetX MNXR93705

38. Maltodextrin Glucosidase (Maltotriose), EC 3.2.1.20
   Water + maltotriose -> D-glucose + Maltose  (cytoplasm)
   MetaNetX MNXR101619

39. Amylomaltase (maltotriose), EC 2.4.1.25
   Maltose + maltotriose -> D-glucose + Maltotetraose  (cytoplasm)
   Genes: 411476.11.peg.2692
   MetaNetX MNXR94163

40. Amylomaltase (maltotetraose), EC 2.4.1.25
   Maltose + Maltotetraose -> D-glucose + maltopentaose  (cytoplasm)
   Genes: 411476.11.peg.2692
   MetaNetX MNXR94164

41. Amylomaltase (maltopentaose), EC 2.4.1.25
   Maltose + maltopentaose -> D-glucose + Maltohexaose  (cytoplasm)
   Genes: 411476.11.peg.2692
   MetaNetX MNXR94165

42. Amylomaltase (maltohexaose), EC 2.4.1.25
   Maltose + Maltohexaose -> D-glucose + maltoheptaose  (cytoplasm)
   Genes: 411476.11.peg.2692
   MetaNetX MNXR94166

43. maltose O-acetyltransferase, EC 2.3.1.79
   Acetyl-CoA + Maltose <-> Acetyl-maltose + Coenzyme A  (cytoplasm)
   Genes: 411476.11.peg.1353
   MetaNetX MNXR3392

44. methylmalonyl-CoA epimerase, EC 5.1.99.1
   (R)-methylmalonyl-CoA(5-) <-> (S)-methylmalonyl-CoA(5-)  (cytoplasm)
   Genes: 411476.11.peg.3783
   MetaNetX MNXR83385

45. Methylmalonyl Coenzyme A Decarboxylase, EC 4.1.1.9
   proton + (S)-methylmalonyl-CoA(5-) -> Carbon dioxide + Propanoyl-CoA  (cytoplasm)
   Genes: (411476.11.peg.3784 and 411476.11.peg.3787) or 411476.11.peg.4466
   MetaNetX MNXR74464

46. Phosphate acetyltransferase, EC 2.3.1.8
   hydrogenphosphate + Propanoyl-CoA -> Coenzyme A + Propanoyl phosphate  (cytoplasm)
   Genes: 411476.11.peg.2956
   MetaNetX MNXR4501

47. Propionate kinase, EC 2.7.2.1
   ADP + Propanoyl phosphate <-> ATP + Propionate  (cytoplasm)
   Genes: 411476.11.peg.2957
   MetaNetX MNXR4375

48. D-mannonate hydrolyase, EC 4.2.1.8
   D-Mannonate -> 2-Dehydro-3-deoxy-D-gluconate + Water  (cytoplasm)
   Genes: 411476.11.peg.1207 or 411476.11.peg.1306
   MetaNetX MNXR3617

49. 2-Oxobutanoate formate lyase, EC 2.3.1.54
   2-Oxobutanoate + Coenzyme A -> Formate + Propanoyl-CoA  (cytoplasm)
   Genes: 411476.11.peg.4769
   MetaNetX MNXR3938

50. Phosphofructokinase, EC 2.7.1.11
   ATP + D-Tagatose 6-phosphate -> ADP + proton + D-Tagatose 1,6-biphosphate  (cytoplasm)
   Genes: 411476.11.peg.1876 or 411476.11.peg.2161
   MetaNetX MNXR4173

51. Phosphoglycolate Phosphatase, EC 3.1.3.18
   2-phosphonatoglycolate(3-) + Water -> glycolate + hydrogenphosphate  (cytoplasm)
   Genes: 411476.11.peg.4272 or 411476.11.peg.4348
   MetaNetX MNXR4193

52. Ribokinase, EC 2.7.1.15
   ATP + D-ribose -> ADP + proton + alpha-D-Ribose 5-phosphate  (cytoplasm)
   Genes: 411476.11.peg.2854 or 411476.11.peg.743 or 411476.11.peg.761
   MetaNetX MNXR103431

53. L-rhamnose isomerase, EC 5.3.1.14
   L-Rhamnose <-> L-Rhamnulose  (cytoplasm)
   Genes: 411476.11.peg.3050
   MetaNetX MNXR4630

54. rhamnulokinase, EC 2.7.1.5
   ATP + L-Rhamnulose -> ADP + proton + L-Rhamnulose 1-phosphate  (cytoplasm)
   Genes: 411476.11.peg.3049
   MetaNetX MNXR4631

55. sucrose hydrolyzing enzyme, EC 3.2.1.26
   Water + Sucrose -> D-Fructose + D-glucose  (cytoplasm)
   MetaNetX MNXR93687

56. UDPglucose 4-Epimerase, EC 5.1.3.2
   UDPglucose <-> UDP-D-galactose(2-)  (cytoplasm)
   Genes: 411476.11.peg.210 or 411476.11.peg.24 or 411476.11.peg.3172 or 411476.11.peg.4710
   KEGG R00291; MetaNetX MNXR105057

57. UDPglucose-Hexose-1-Phosphate Uridylyltransferase, EC 2.7.7.12
   D-galactopyranose 1-phosphate + UDPglucose <-> D-Glucose 1-phosphate + UDP-D-galactose(2-)  (cytoplasm)
   KEGG R00955; MetaNetX MNXR105090

58. xylose isomerase, EC 5.3.1.5
   aldehydo-D-xylose <-> D-xylulose  (cytoplasm)
   Genes: 411476.11.peg.266
   MetaNetX MNXR93714

59. Xylulokinase, EC 2.7.1.17
   ATP + D-xylulose -> ADP + proton + D-xylulose 5-phosphate(2-)  (cytoplasm)
   Genes: 411476.11.peg.265
   KEGG R01639; MetaNetX MNXR105255

Genes: 411476.11.peg.1098, 411476.11.peg.1978, 411476.11.peg.430, 411476.11.peg.126, 411476.11.peg.127, 411476.11.peg.2864, 411476.11.peg.2882, 411476.11.peg.3624, 411476.11.peg.2379, 411476.11.peg.2978, 411476.11.peg.4419, 411476.11.peg.3265, 411476.11.peg.2692, 411476.11.peg.1577, 411476.11.peg.3263, 411476.11.peg.2854, 411476.11.peg.743, 411476.11.peg.761, 411476.11.peg.3281, 411476.11.peg.3283, 411476.11.peg.3282, 411476.11.peg.3844, 411476.11.peg.2719, 411476.11.peg.1505, 411476.11.peg.2863, 411476.11.peg.4190, 411476.11.peg.2101, 411476.11.peg.2324, 411476.11.peg.800, 411476.11.peg.813, 411476.11.peg.282, 411476.11.peg.1182, 411476.11.peg.2265, 411476.11.peg.1541, 411476.11.peg.1827, 411476.11.peg.1731, 411476.11.peg.1732, 411476.11.peg.472, 411476.11.peg.1748, 411476.11.peg.1971, 411476.11.peg.2225, 411476.11.peg.1820, 411476.11.peg.1821, 411476.11.peg.2172, 411476.11.peg.2599, 411476.11.peg.2189, 411476.11.peg.2331, 411476.11.peg.2212, 411476.11.peg.2279, 411476.11.peg.2285, 411476.11.peg.232, 411476.11.peg.2348, 411476.11.peg.2949, 411476.11.peg.3716, 411476.11.peg.3717, 411476.11.peg.2810, 411476.11.peg.2940, 411476.11.peg.2967, 411476.11.peg.3066, 411476.11.peg.400, 411476.11.peg.419, 411476.11.peg.420, 411476.11.peg.4205, 411476.11.peg.4206, 411476.11.peg.4207, 411476.11.peg.422, 411476.11.peg.4241, 411476.11.peg.811, 411476.11.peg.4317, 411476.11.peg.4408, 411476.11.peg.4673, 411476.11.peg.3053, 411476.11.peg.1353, 411476.11.peg.1586, 411476.11.peg.1206, 411476.11.peg.1308, 411476.11.peg.3784, 411476.11.peg.3787, 411476.11.peg.4466, 411476.11.peg.3783, 411476.11.peg.1207, 411476.11.peg.1306, 411476.11.peg.4769, 411476.11.peg.1876, 411476.11.peg.2161, 411476.11.peg.4272, 411476.11.peg.4348, 411476.11.peg.3656, 411476.11.peg.1459, 411476.11.peg.2957, 411476.11.peg.2956, 411476.11.peg.1576, 411476.11.peg.1578, 411476.11.peg.3050, 411476.11.peg.3049, 411476.11.peg.3052, 411476.11.peg.284, 411476.11.peg.2503, 411476.11.peg.210, 411476.11.peg.24, 411476.11.peg.3172, 411476.11.peg.4710, 411476.11.peg.266, 411476.11.peg.265